Beta-alanine metabolism in Streptococcus agalactiae GB00884
Subsystem of AGORA2 Streptococcus agalactiae GB00884, a genome-scale metabolic model of Streptococcus agalactiae GB00884, version 2.01. It holds 7 reactions and 11 genes.

1. Aminobutyraldehyde Dehydrogenase (ABUTD), EC 1.2.1.-, 1.2.1.19, 1.2.1.3
   4-Aminobutanal + H2O + NAD+ → 4-Aminobutanoate + 2 H+ + NADH  (cytosol)
   Genes: WP_000323650.1 or (WP_000542446.1 or SAG0344_RS115395)

2. 4-Aminobutyraldehyde:nad[c]+ oxidoreductase (ABUTR), EC 1.2.1.3
   4-Aminobutanal + H2O + NADP+ ⇌ 4-Aminobutanoate + 2 H+ + NADPH  (cytosol)
   Genes: WP_000323650.1

3. beta-Alanyl-CoA cmmonia-lyase (BACOAAL)
   beta-Alanyl-CoA ⇌ H+ + Ammonium + acryloyl-CoA(4-)  (cytosol)
   Genes: WP_000164582.1 or SAG0344_RS111245

4. beta-Alanyl-N(pai)-methyl-L-histidine hydrolase (BAMHH)
   Anserine + H2O ⇌ 3-Methylhistidine + beta-alanine  (cytosol)
   Genes: SAG0344_RS113680

5. N-(D-1-carboxyethyl)-beta-alanine:NAD+ oxidoreductase(beta-alanine-forming) (CEBALAOR)
   beta-Alanopine + H2O + NAD+ ⇌ beta-alanine + H+ + NADH + Pyruvate  (cytosol)
   Genes: SAG0344_RS120510 or WP_000358398.1 or QOR44_RS06445 [WP_000166043.1]

6. N-Acetyl-beta-alanine amidohydrolase (NABALAAH)
   H2O + N-Acetyl-beta-alanine ⇌ Acetate + beta-alanine  (cytosol)
   Genes: SAG0344_RS112365 or nagA [WP_000170470.1]

7. Beta-Aminopropion Aldehyde:NAD+ Oxidoreductase (BAMPPALDOX)
   beta-Aminopropion aldehyde + H2O + NAD+ → beta-alanine + 2 H+ + NADH  (cytosol)
   Genes: WP_000323650.1

Genes: WP_000323650.1, WP_000542446.1, SAG0344_RS115395, WP_000164582.1, SAG0344_RS111245, SAG0344_RS113680, SAG0344_RS120510, WP_000358398.1, QOR44_RS06445, SAG0344_RS112365, nagA